# Adenine and Adenosine Salvage I (PW499445)

Organism: Bacteroides sp. D2
Category: Metabolic
Propagated by homology from PW002069

## Description
The salvage of adenine begins with adenine being transporter into the cytosol through a adeP hydrogen symporter. Once in the cytosol adenine is degraded by reacting with a ribose-1-phosphate through an adenosine phosphorylase resulting in the release of a phosphate and adenosine. Adenosine is then deaminated by reacting with water, a hydrogen ion and an adenosine deaminase resulting in the release of an ammonium and a inosine . Inosine then reacts with a phosphate through a inosine phosphorylase resulting in the release of a ribose 1-phosphate and a hypoxanthine. Hypoxanthine reacts with a PRPP through a hypoxanthine phosphoribosyltransferase resulting in the release of a pyrophosphate and a IMP molecule.